One subsystem of Andres (Talon-Jost/SynCom), a genome-scale metabolic model of an organism or community that the file does not name: 20 reactions and 3 genes.

1. Adenosine aminohydrolase, EC 3.5.4.4
   H2O + H+ + Adenosine => NH3 + Inosine  (cytosol)
   Genes: gnl_DSMZ_unitig_0_quiver_consensus_6061072_6060356
   KEGG R01560; MetaNetX MNXR95432

2. inosine:phosphate alpha-D-ribosyltransferase, EC 2.4.2.1
   Phosphate + Inosine <=> Ribose 1-phosphate + HYXN  (cytosol)
   Genes: gnl_DSMZ_unitig_0_quiver_consensus_6061072_6060356
   KEGG R01863; MetaNetX MNXR103347

3. IMP:diphosphate phospho-D-ribosyltransferase, EC 2.4.2.8
   PRPP + HYXN => PPi + H+ + IMP  (cytosol)
   KEGG R01132; MetaNetX MNXR100752

4. Deoxyinosine:orthophosphate ribosyltransferase, EC 2.4.2.1
   Phosphate + Deoxyinosine <=> HYXN + deoxyribose-1-phosphate  (cytosol)
   Genes: gnl_DSMZ_unitig_0_quiver_consensus_6061072_6060356
   KEGG R02748; MetaNetX MNXR103348

5. Deoxyguanosine:orthophosphate ribosyltransferase, EC 2.4.2.1
   Phosphate + Deoxyguanosine <=> Guanine + deoxyribose-1-phosphate  (cytosol)
   Genes: gnl_DSMZ_unitig_0_quiver_consensus_6061072_6060356
   KEGG R01969; MetaNetX MNXR103346

6. GMP:diphosphate 5-phospho-alpha-D-ribosyltransferase, EC 2.4.2.22
   PRPP + Guanine => PPi + H+ + GMP  (cytosol)
   Genes: gnl_DSMZ_unitig_0_quiver_consensus_2088265_2087720 or gnl_DSMZ_unitig_0_quiver_consensus_6844073_6844642
   KEGG R01229; MetaNetX MNXR100409

7. guanosine:phosphate alpha-D-ribosyltransferase, EC 2.4.2.1
   Phosphate + Guanosine <=> Ribose 1-phosphate + Guanine  (cytosol)
   Genes: gnl_DSMZ_unitig_0_quiver_consensus_6061072_6060356
   KEGG R02147; MetaNetX MNXR103345

8. Adenosine:phosphate alpha-D-ribosyltransferase, EC 2.4.2.1
   Phosphate + Adenosine <=> Adenine + Ribose 1-phosphate  (cytosol)
   Genes: gnl_DSMZ_unitig_0_quiver_consensus_6061072_6060356
   KEGG R01561; MetaNetX MNXR103343

9. AMP:diphosphate phospho-D-ribosyltransferase, EC 2.4.2.7
   Adenine + PRPP => PPi + H+ + AMP  (cytosol)
   Genes: gnl_DSMZ_unitig_0_quiver_consensus_2088265_2087720
   KEGG R00190; MetaNetX MNXR95482

10. Deoxyadenosine:orthophosphate ribosyltransferase, EC 2.4.2.1
   Phosphate + Deoxyadenosine <=> Adenine + deoxyribose-1-phosphate  (cytosol)
   Genes: gnl_DSMZ_unitig_0_quiver_consensus_6061072_6060356
   KEGG R02557; MetaNetX MNXR103344

11. deoxyuridine:orthophosphate 2-deoxy-D-ribosyltransferase, EC 2.4.2.1
   Phosphate + Deoxyuridine <=> Uracil + deoxyribose-1-phosphate  (cytosol)
   Genes: gnl_DSMZ_unitig_0_quiver_consensus_6061072_6060356
   KEGG R02484; MetaNetX MNXR97818

12. purine-nucleoside:phosphate ribosyltransferase, EC 2.4.2.1
   Phosphate + Nebularine <=> Ribose 1-phosphate + Purine  (cytosol)
   Genes: gnl_DSMZ_unitig_0_quiver_consensus_6061072_6060356
   KEGG R08368; MetaNetX MNXR103350

13. N-Ribosylnicotinamide:orthophosphate ribosyltransferase, EC 2.4.2.1
   Phosphate + N-Ribosylnicotinamide => H+ + Ribose 1-phosphate + Nicotinamide  (cytosol)
   Genes: gnl_DSMZ_unitig_0_quiver_consensus_6061072_6060356
   KEGG R02294; MetaNetX MNXR103048

14. Nicotinate D-ribonucleoside:orthophosphate ribosyltransferase, EC 2.4.2.1
   Phosphate + Nicotinate D-ribonucleoside => H+ + Ribose 1-phosphate + Niacin  (cytosol)
   Genes: gnl_DSMZ_unitig_0_quiver_consensus_6061072_6060356
   KEGG R02295; MetaNetX MNXR102011

15. Xanthosine:orthophosphate ribosyltransferase, EC 2.4.2.1
   Phosphate + Xanthosine => Ribose 1-phosphate + XAN  (cytosol)
   Genes: gnl_DSMZ_unitig_0_quiver_consensus_6061072_6060356
   KEGG R02297; MetaNetX MNXR103349

16. XMP:pyrophosphate phosphoribosyltransferase, EC 2.4.2.22
   PRPP + XAN => PPi + H+ + XMP  (cytosol)
   Genes: gnl_DSMZ_unitig_0_quiver_consensus_6844073_6844642
   KEGG R02142; MetaNetX MNXR105243

17. Deoxyadenosine aminohydrolase, EC 3.5.4.4
   H2O + H+ + Deoxyadenosine => NH3 + Deoxyinosine  (cytosol)
   Genes: gnl_DSMZ_unitig_0_quiver_consensus_6061072_6060356
   KEGG R02556; MetaNetX MNXR97076

18. 6-thioinosine 5'-monophosphate:diphosphate phospho-D-ribosyltransferase, EC 2.4.2.8
   PRPP + Mercaptopurine <=> PPi + 6-Thioinosine 5'-monophosphate  (cytosol)
   KEGG R08237; MetaNetX MNXR95099

19. 6-methylthiopurine 5'-monophosphate ribonucleotide:diphosphate phospho-D-ribosyltransferase, EC 2.4.2.8
   PRPP + 6-Methylmercaptopurine => PPi + 6-Methylthioinosine-5'-monophosphate  (cytosol)
   KEGG R08238; MetaNetX MNXR111796

20. 6-thioguanosine monophosphate:diphosphate phospho-D-ribosyltransferase, EC 2.4.2.8
   PRPP + Thioguanine <=> PPi + 6-Thioguanosine monophosphate  (cytosol)
   KEGG R08245; MetaNetX MNXR104799

Subsystem: adenine and adenosine salvage III